AGORA2 Bacillus cereus HuB1 1: Flavonoid, isoflavonoid, and polyphenol metabolism
Organism: Bacillus cereus HuB1 1
38 reactions and 26 genes.

1. S-Adenosyl-L-methionine:Anhalonidine O-methyltransferase
   Anhalonidine + S-Adenosyl-L-methionine <=> S-Adenosyl-L-homocysteine + Anhalonine + H+  (cytosol)
   Genes: IGE_RS21850 or WP_000444386.1

2. S-adenosyl-L-methionine:aklanonate O-methyltransferase
   Aklanonic acid + S-Adenosyl-L-methionine <=> S-Adenosyl-L-homocysteine + Aklanonic acid methyl ester  (cytosol)
   Genes: IGE_RS21850 or WP_000444386.1

3. S-Adenosyl-L-methionine:zymosterol C-methyltransferase
   S-Adenosyl-L-methionine + zymosterol <=> S-Adenosyl-L-homocysteine + Fecosterol + H+  (cytosol)
   Genes: WP_000679600.1 or IGE_RS17390

4. S-Adenosyl-L-methionine: Cycloartenol Methyltransferase
   S-Adenosyl-L-methionine + Cycloartenol <=> 24-Methylenecycloartanol + S-Adenosyl-L-homocysteine + H+  (cytosol)
   Genes: WP_000679600.1 or IGE_RS17390

5. S-Adenosyl-L-methionine:D-cathine N-methyltransferase
   S-Adenosyl-L-methionine + Cathine <=> S-Adenosyl-L-homocysteine + H+ + (+)-Pseudoephedrine  (cytosol)
   Genes: WP_000444386.1 or IGE_RS21850

6. S-adenosyl-L-methionine:4-demethylpremithramycinone O-methyltransferase
   4-Demethylpremithramycinone + S-Adenosyl-L-methionine <=> S-Adenosyl-L-homocysteine + H+ + Premithramycinone  (cytosol)
   Genes: WP_000444386.1 or IGE_RS21850

7. S-adenosyl-L-methionine:demethylspheroidene O-methyltransferase
   S-Adenosyl-L-methionine + Hydroxyspirilloxanthin <=> S-Adenosyl-L-homocysteine + H+ + Spirilloxanthin  (cytosol)
   Genes: WP_000444386.1 or IGE_RS21850

8. S-adenosyl-L-methionine:demethylspheroidene O-methyltransferase
   3,4-Dehydrorhodopin + S-Adenosyl-L-methionine <=> S-Adenosyl-L-homocysteine + Anhydrorhodovibrin + H+  (cytosol)
   Genes: WP_000444386.1 or IGE_RS21850

9. S-adenosyl-L-methionine:demethylspheroidene O-methyltransferase
   S-Adenosyl-L-methionine + Demethylspheroidene <=> S-Adenosyl-L-homocysteine + H+ + Spheroidene  (cytosol)
   Genes: IGE_RS21850 or WP_000444386.1

10. S-adenosyl-L-methionine:demethylspheroidene O-methyltransferase
   3,4-Dihydrorhodovibrin + S-Adenosyl-L-methionine <=> S-Adenosyl-L-homocysteine + H+ + 3,4,3,4-Tetrahydrospirilloxanthin  (cytosol)
   Genes: IGE_RS21850 or WP_000444386.1

11. S-adenosyl-L-methionine:demethylspheroidene O-methyltransferase
   S-Adenosyl-L-methionine + Rhodopin <=> 3,4-Dihydroanhydrorhodovibrin + S-Adenosyl-L-homocysteine + H+  (cytosol)
   Genes: WP_000444386.1 or IGE_RS21850

12. S-Adenosyl-L-methionine: Floramultine O-methyltransferase
   S-Adenosyl-L-methionine + Floramultine <=> S-Adenosyl-L-homocysteine + H+ + Kreysigine  (cytosol)
   Genes: IGE_RS21850 or WP_000444386.1

13. S-Adenosyl-L-methionine: 2-Hexaprenyl-6-methoxy-1,4-benzoquinone methyltransferase
   2-Hexaprenyl-6-methoxy-1,4-benzoquinone + S-Adenosyl-L-methionine <=> 2-Hexaprenyl-3-methyl-6-methoxy-1,4-benzoquinone + S-Adenosyl-L-homocysteine + H+  (cytosol)
   Genes: IGE_RS21850 or WP_000444386.1

14. S-Adenosyl-L-methionine: 2-Hexaprenyl-6-hydroxyphenol methyltransferase
   2-Hexaprenyl-6-hydroxyphenol + S-Adenosyl-L-methionine <=> 2-Hexaprenyl-6-methoxyphenol + S-Adenosyl-L-homocysteine + H+  (cytosol)
   Genes: IGE_RS21850 or WP_000444386.1

15. S-Adenosyl-L-methionine:Isoandrocymbine O-methyltransferase
   S-Adenosyl-L-methionine + Isoandrocymbine <=> S-Adenosyl-L-homocysteine + H+ + O-Methylandrocymbine  (cytosol)
   Genes: IGE_RS21850 or WP_000444386.1

16. S-adenosyl-L-methionine:juvenile hormone III acid O-methyltransferase
   S-Adenosyl-L-methionine + Juvenile hormone III acid <=> S-Adenosyl-L-homocysteine + Juvenile hormone III  (cytosol)
   Genes: WP_000444386.1 or IGE_RS21850

17. S-adenosyl-L-methionine:2-methyl-6-phytyl-1,4-benzoquinol C3-methyltransferase
   2-Methyl-6-phytylquinol + S-Adenosyl-L-methionine <=> 2,3-Dimethyl-5-phytylquinol + S-Adenosyl-L-homocysteine + H+  (cytosol)
   Genes: WP_000444386.1 or IGE_RS21850

18. S-adenosyl-L-methionine:16-methoxy-2,3-dihydro-3-hydroxytabersonine N-methyltransferase
   16-Methoxy-2,3-dihydro-3-hydroxytabersonine + S-Adenosyl-L-methionine <=> S-Adenosyl-L-homocysteine + Deacetoxyvindoline + H+  (cytosol)
   Genes: IGE_RS20285 or WP_000851108.1

19. S-Adenosyl-L-methionine:norephedrine N-methyltransferase
   S-Adenosyl-L-methionine + Norephedrine <=> S-Adenosyl-L-homocysteine + Ephedrine + H+  (cytosol)
   Genes: IGE_RS21850 or WP_000444386.1

20. S-adenosyl-L-methionine:nogalonic-acid O-methyltransferase
   S-Adenosyl-L-methionine + Nogalonic acid <=> S-Adenosyl-L-homocysteine + Nogalonic acid methyl ester  (cytosol)
   Genes: IGE_RS21850 or WP_000444386.1

21. 2,7-dihydroxy-4-methoxyisoflavanone hydro-lyase
   2,7-Dihydroxy-4-methoxyisoflavanone <=> Formononetin + H2O  (cytosol)
   Genes: WP_000811341.1

22. Deoxylimonate A-ring-lactonohydrolase
   Deoxylimonate + H2O <=> Deoxylimononic acid D-ring-lactone + H+  (cytosol)
   Genes: IGE_RS19040 or IGE_RS04930

23. Gamma-Coniceine reductase
   gamma-Coniceine + NADPH <=> Coniine + NADP+  (cytosol)
   Genes: WP_000259555.1

24. hydroxycinnamoyl-CoA:anthocyanidin 3,5-diglucoside 5-O-glucoside-6-O-hydroxycinnamoyltransferase
   Caffeoyl-CoA + Pelargonidin 3,5-di-beta-D-glucoside <=> CoA + H+ + Pelargonidin 3-glucoside 5-caffeoylglucoside  (cytosol)
   Genes: IGE_RS01125

25. hydroxycinnamoyl-CoA:anthocyanidin 3,5-diglucoside 5-O-glucoside-6-O-hydroxycinnamoyltransferase
   Caffeoyl-CoA + Delphinidin 3,5-diglucoside <=> CoA + Delphinidin 3-glucoside 5-caffoyl-glucoside + H+  (cytosol)
   Genes: IGE_RS01125

26. hydroxycinnamoyl-CoA:anthocyanidin 3,5-diglucoside 5-O-glucoside-6-O-hydroxycinnamoyltransferase
   4-coumaroyl-CoA(4-) + Pelargonidin 3,5-di-beta-D-glucoside <=> Pelargonidin 3-O-beta-D-glucoside 5-O-(6-coumaroyl-beta-D-glucoside) + CoA  (cytosol)
   Genes: IGE_RS01125

27. hydroxycinnamoyl-CoA:anthocyanidin 3,5-diglucoside 5-O-glucoside-6-O-hydroxycinnamoyltransferase
   4-coumaroyl-CoA(4-) + Delphinidin 3,5-diglucoside <=> Delphinidin 3-O-beta-D-glucoside 5-O-(6-coumaroyl-beta-D-glucoside) + CoA  (cytosol)
   Genes: IGE_RS01125

28. hydroxycinnamoyl-CoA:anthocyanidin 3,5-diglucoside 5-O-glucoside-6-O-hydroxycinnamoyltransferase
   Caffeoyl-CoA + Cyanin <=> Cyanidin 3-glucoside 5-caffeoylglucoside + CoA + H+  (cytosol)
   Genes: IGE_RS01125

29. hydroxycinnamoyl-CoA:anthocyanidin 3,5-diglucoside 5-O-glucoside-6-O-hydroxycinnamoyltransferase
   4-coumaroyl-CoA(4-) + Cyanin <=> Cyanidin 3-O-beta-D-glucoside 5-O-(6-coumaroyl-beta-D-glucoside) + CoA  (cytosol)
   Genes: IGE_RS01125

30. 2-hydroxy-2,3-dihydrogenistein hydro-lyase (genistein-forming)
   2-Hydroxy-2,3-dihydrogenistein <=> Genistein + H2O  (cytosol)
   Genes: WP_000811341.1

31. Kievitone-hydrate hydro-lyase
   Kievitone hydrate <=> H2O + Kievitone  (cytosol)
   Genes: IGE_RS10510

32. 4-Methylumbelliferyl-acetate acylhydrolase
   4-Methylumbelliferyl acetate + H2O <=> Acetate + H+ + Hymecromone  (cytosol)
   Genes: WP_001220681.1

33. (R)-mandelate:NAD+ 2-oxidoreductase
   NAD+ + (R)-Mandelate <=> Benzoylformate + H+ + NADH  (cytosol)
   Genes: IGE_RS09630 or IGE_RS16555 or WP_000591711.1 or WP_000414846.1

34. (R)-(+)-Citronellal:NAD+ Oxidoreductase
   H2O + NAD+ + (R)-(+)-Citronellal <=> Citronellate + 2 H+ + NADH  (cytosol)
   Genes: WP_000591711.1 or WP_000414846.1 or IGE_RS16555 or IGE_RS09630

35. (S)-(-)-Citronellal:NAD+ Oxidoreductase
   H2O + NAD+ + (S)-3,7-Dimethyloct-6-enal <=> Citronellate + 2 H+ + NADH  (cytosol)
   Genes: IGE_RS09630 or WP_000591711.1 or WP_000414846.1 or IGE_RS16555

36. 2,7,4-trihydroxyisoflavanone hydro-lyase (daidzein-forming)
   2,7,4-Trihydroxyisoflavanone <=> Daidzein + H2O  (cytosol)
   Genes: WP_000811341.1

37. violaxanthin-neoxanthin isomerase (epoxide-opening)
   Violaxanthin <=> Neoxanthin  (cytosol)
   Genes: WP_000208298.1 or WP_001166442.1 or WP_000109174.1 or WP_000134944.1 or IGE_RS16285 or WP_000846734.1 or WP_000720576.1 or WP_001042048.1 or WP_000871147.1

38. violaxanthin-neoxanthin isomerase (epoxide-opening)
   9-cis-Neoxanthin <=> 9-cis-Violaxanthin  (cytosol)
   Genes: WP_000208298.1 or WP_001166442.1 or WP_000109174.1 or WP_000134944.1 or IGE_RS16285 or WP_000846734.1 or WP_000720576.1 or WP_001042048.1 or WP_000871147.1

Genes: IGE_RS21850, WP_000444386.1, WP_000679600.1, IGE_RS17390, WP_000811341.1, IGE_RS19040, IGE_RS04930, WP_000259555.1, IGE_RS01125, IGE_RS10510, WP_001220681.1, IGE_RS20285, WP_000851108.1, IGE_RS09630, IGE_RS16555, WP_000591711.1, WP_000414846.1, WP_000208298.1, WP_001166442.1, WP_000109174.1, WP_000134944.1, IGE_RS16285, WP_000846734.1, WP_000720576.1, WP_001042048.1, WP_000871147.1